One subsystem of cleanWorkspace (franciscozorrilla/Chalmers-iGEM2018), a genome-scale metabolic model of an organism or community that the file does not name: 12 reactions.

reaction | equation | compartment | EC | gene rule | PMID
HMR_3933 | hydroxymethylglutathione + NAD+ -> formylglutathione + H+ + NADH | system | 1.1.1.284 | - | -
HMR_3937 | formylglutathione + H2O -> formate + GSH | system | 3.1.2.12 | - | -
HMR_4116 | 2 GSH + H2O2 -> GSSG + 2 H2O | system | 1.11.1.15, 1.11.1.9 | - | -
HMR_4118 | GSSG + H+ + NADPH -> 2 GSH + NADP+ | system | 1.8.1.7 | - | -
HMR_4175 | GSH + H2O -> cys-gly + glutamate | system | 2.3.2.2, 3.4.11.4 | - | -
HMR_4328 | cys-gly + H2O -> cysteine + glycine | system | 3.4.11.1, 3.4.11.2 | - | -
HMR_4324 | ATP + cysteine + glutamate -> ADP + gamma-glutamyl-cysteine + phosphate | system | 6.3.2.2 | - | -
HMR_4326 | ATP + gamma-glutamyl-cysteine + glycine -> ADP + GSH + phosphate | system | 6.3.2.3 | - | -
HMR_8769 | alanine + GSH -> (5-L-glutamyl)-L-amino acid + cys-gly | system | 2.3.2.2 | - | -
HMR_8770 | (5-L-glutamyl)-L-amino acid -> 5-oxoproline + alanine | system | 2.3.2.4 | - | -
HMR_3889 | 5-oxoproline + ATP + 2 H2O -> ADP + glutamate + phosphate | system | 3.5.2.9 | - | -
HMR_4708 | gamma-glutamyl-cysteine -> 5-oxoproline + cysteine | system | 2.3.2.4 | - | -

Subsystem: Glutathione metabolism